Pathway: Microbial metabolism in diverse environments - Yersinia enterocolitica WA (part 1 of 2)
KEGG pathway yew01120
Organism: Yersinia enterocolitica WA (Prokaryotes > Bacteria > Enterobacteria > Yersinia)
Genes are placed on KEGG's reference pathway by orthology. The organism may not use every step.
Class: Pathway map

## Pentose phosphate pathway (Pentose phosphate cycle) (module M00004, complete in this genome)
1. beta-D-Glucose 6-phosphate <=> D-Glucono-1,5-lactone 6-phosphate. beta-D-Glucose 6-phosphate + NADP+ <=> D-Glucono-1,5-lactone 6-phosphate + NADPH + H+ (R02736, EC 1.1.1.363, 1.1.1.49). Catalysed by glucose-6-phosphate 1-dehydrogenase: zwf (CH47_1736). Alternatively: beta-D-Glucose 6-phosphate + NAD+ <=> D-Glucono-1,5-lactone 6-phosphate + NADH + H+ (R10907, EC 1.1.1.363). Catalysed by glucose-6-phosphate 1-dehydrogenase: zwf.
2. D-Glucono-1,5-lactone 6-phosphate <=> 6-Phospho-D-gluconate. D-Glucono-1,5-lactone 6-phosphate + H2O <=> 6-Phospho-D-gluconate (R02035, EC 3.1.1.31). Catalysed by 6-phosphogluconolactonase: CH47_2263, CH47_4015.
3. 6-Phospho-D-gluconate <=> D-Ribulose 5-phosphate. 6-Phospho-D-gluconate + NADP+ <=> D-Ribulose 5-phosphate + CO2 + NADPH + H+ (R01528, EC 1.1.1.44). Catalysed by 6-phosphogluconate dehydrogenase: gnd (CH47_2124). Alternatively: 6-Phospho-D-gluconate + NAD+ <=> D-Ribulose 5-phosphate + CO2 + NADH + H+ (R10221, EC 1.1.1.343). Catalysed by 6-phosphogluconate dehydrogenase: gnd.
4. D-Ribulose 5-phosphate <=> D-Xylulose 5-phosphate (R01529, EC 5.1.3.1). Catalysed by ribulose-phosphate 3-epimerase: rpe (CH47_3761).
5. From the product of step 3: D-Ribulose 5-phosphate <=> D-Ribose 5-phosphate. D-Ribose 5-phosphate <=> D-Ribulose 5-phosphate (R01056, EC 5.3.1.6). Catalysed by ribose 5-phosphate isomerase A: rpiA (CH47_150).
6. D-Ribose 5-phosphate + D-Xylulose 5-phosphate <=> Sedoheptulose 7-phosphate + D-Glyceraldehyde 3-phosphate. Sedoheptulose 7-phosphate + D-Glyceraldehyde 3-phosphate <=> D-Ribose 5-phosphate + D-Xylulose 5-phosphate (R01641, EC 2.2.1.1). Catalysed by transketolase: tkt (CH47_136), CH47_2663, CH47_2664.
7. Sedoheptulose 7-phosphate + D-Glyceraldehyde 3-phosphate <=> D-Erythrose 4-phosphate + D-Fructose 6-phosphate (R08575, EC 2.2.1.2). Catalysed by transaldolase: tal (CH47_2876).
8. D-Erythrose 4-phosphate + D-Xylulose 5-phosphate <=> D-Fructose 6-phosphate + D-Glyceraldehyde 3-phosphate. D-Fructose 6-phosphate + D-Glyceraldehyde 3-phosphate <=> D-Erythrose 4-phosphate + D-Xylulose 5-phosphate (R01067, EC 2.2.1.1). Catalysed by transketolase: tkt, CH47_2663, CH47_2664.
9. D-Fructose 6-phosphate <=> alpha-D-Glucose 6-phosphate. alpha-D-Glucose 6-phosphate <=> D-Fructose 6-phosphate (R13199, EC 5.3.1.9). Catalysed by glucose-6-phosphate isomerase: pgi (CH47_3866).
10. alpha-D-Glucose 6-phosphate <=> beta-D-Glucose 6-phosphate (R02739, EC 5.1.3.15, 5.3.1.9). Catalysed by glucose-6-phosphate 1-epimerase: CH47_1695; glucose-6-phosphate isomerase: pgi.

## Galacturonate degradation, bacteria, galacturonate => pyruvate + glyceraldehyde-3P (module M00631, complete in this genome)
1. D-Galacturonate <=> D-Tagaturonate (R01983, EC 5.3.1.12). Catalysed by glucuronate isomerase: CH47_4091.
2. D-Tagaturonate <=> D-Altronate. D-Altronate + NAD+ <=> D-Tagaturonate + NADH + H+ (R02555, EC 1.1.1.58). Catalysed by tagaturonate reductase: CH47_4092.
3. D-Altronate <=> 2-Dehydro-3-deoxy-D-gluconate. D-Altronate <=> 2-Dehydro-3-deoxy-D-gluconate + H2O (R01540, EC 4.2.1.7). Catalysed by altronate hydrolase: uxaA (CH47_4093).
4. 2-Dehydro-3-deoxy-D-gluconate <=> 2-Dehydro-3-deoxy-6-phospho-D-gluconate. ATP + 2-Dehydro-3-deoxy-D-gluconate <=> ADP + 2-Dehydro-3-deoxy-6-phospho-D-gluconate (R01541, EC 2.7.1.45). Catalysed by 2-dehydro-3-deoxygluconokinase: CH47_3668.
5. 2-Dehydro-3-deoxy-6-phospho-D-gluconate <=> Pyruvate + D-Glyceraldehyde 3-phosphate. 2-Dehydro-3-deoxy-6-phospho-D-gluconate <=> D-Glyceraldehyde 3-phosphate + Pyruvate (R05605, EC 4.1.2.14). Catalysed by 2-dehydro-3-deoxyphosphogluconate aldolase / (4S)-4-hydroxy-2-oxoglutarate aldolase: eda (CH47_1735).

## Assimilatory sulfate reduction, sulfate => H2S (module M00176, complete in this genome)
1. Sulfate <=> Adenylyl sulfate. ATP + Sulfate <=> Diphosphate + Adenylyl sulfate (R00529, EC 2.7.7.4). Catalysed by sulfate adenylyltransferase subunit 1: cysN (CH47_2723); sulfate adenylyltransferase subunit 2: cysD (CH47_2724).
2. Adenylyl sulfate <=> 3'-Phosphoadenylyl sulfate. ATP + Adenylyl sulfate <=> ADP + 3'-Phosphoadenylyl sulfate (R00509, EC 2.7.1.25). Catalysed by adenylylsulfate kinase: cysC (CH47_2722).
3. 3'-Phosphoadenylyl sulfate <=> Sulfite. Thioredoxin + 3'-Phosphoadenylyl sulfate <=> Thioredoxin disulfide + Sulfite + Adenosine 3',5'-bisphosphate (R02021, EC 1.8.4.8). Catalysed by phosphoadenosine phosphosulfate reductase: cysH (CH47_2729).
4. Sulfite <=> Hydrogen sulfide. Hydrogen sulfide + 3 NADP+ + 3 H2O <=> Sulfite + 3 NADPH + 3 H+ (R00858, EC 1.8.1.2). Catalysed by sulfite reductase (NADPH) flavoprotein alpha-component: CH47_2731; sulfite reductase (NADPH) hemoprotein beta-component: cysI (CH47_2730).

## Dissimilatory nitrate reduction, nitrate => ammonia (module M00530, complete in this genome)
1. Nitrate => Nitrite. Nitrite + Acceptor + H2O <=> Nitrate + Reduced acceptor (R00798, EC 1.7.99.-). Catalysed by nitrate reductase (cytochrome): napA (CH47_571); nitrate reductase (cytochrome), electron transfer subunit: CH47_572. Alternatively: 2 Ferrocytochrome + Nitrate <=> 2 Ferricytochrome + Nitrite + H2O (R03071, EC 1.9.6.1). Catalysed by nitrate reductase (cytochrome): napA.
2. Nitrite <=> Ammonia. Ammonia + 3 NAD+ + 2 H2O <=> Nitrite + 3 NADH + 3 H+ (R00787, EC 1.7.1.15). Catalysed by nitrite reductase (NADH) large subunit: nirB (CH47_3767); nitrite reductase (NADH) small subunit: nirD (CH47_3766).

## Phosphate acetyltransferase-acetate kinase pathway, acetyl-CoA => acetate (module M00579, complete in this genome)
1. Acetyl-CoA <=> Acetyl phosphate. Acetyl-CoA + Orthophosphate <=> CoA + Acetyl phosphate (R00230, EC 2.3.1.8). Catalysed by phosphate acetyltransferase: pta (CH47_752).
2. Acetyl phosphate <=> Acetate. ATP + Acetate <=> ADP + Acetyl phosphate (R00315, EC 2.7.2.1). Catalysed by acetate kinase: ackA (CH47_753).

## CAM (Crassulacean acid metabolism), dark (module M00168, complete in this genome)
1. Phosphoenolpyruvate + CO2 <=> Oxaloacetate. Orthophosphate + Oxaloacetate <=> H2O + Phosphoenolpyruvate + CO2 (R00345, EC 4.1.1.31). Catalysed by phosphoenolpyruvate carboxylase: CH47_3381.
2. Oxaloacetate <=> (S)-Malate. (S)-Malate + NAD+ <=> Oxaloacetate + NADH + H+ (R00342, EC 1.1.1.37). Catalysed by malate dehydrogenase: mdh (CH47_3061).

## Reductive pentose phosphate cycle (Calvin cycle) (module M00165, partly present)
1. CO2 + D-Ribulose 1,5-bisphosphate <=> 3-Phospho-D-glycerate. Reaction R00024. No gene is listed for this step.
2. 3-Phospho-D-glycerate <=> 3-Phospho-D-glyceroyl phosphate. ATP + 3-Phospho-D-glycerate <=> ADP + 3-Phospho-D-glyceroyl phosphate (R01512, EC 2.7.2.3). Catalysed by phosphoglycerate kinase: pgk (CH47_144).
3. 3-Phospho-D-glyceroyl phosphate <=> D-Glyceraldehyde 3-phosphate. D-Glyceraldehyde 3-phosphate + Orthophosphate + NAD+ <=> 3-Phospho-D-glyceroyl phosphate + NADH + H+ (R01061, EC 1.2.1.12). Catalysed by glyceraldehyde 3-phosphate dehydrogenase (phosphorylating): gap (CH47_1692).
4. D-Glyceraldehyde 3-phosphate <=> Glycerone phosphate (R01015, EC 5.3.1.1). Catalysed by triosephosphate isomerase (TIM): tpiA (CH47_3405).
5. D-Glyceraldehyde 3-phosphate + Glycerone phosphate <=> D-Fructose 1,6-bisphosphate. D-Fructose 1,6-bisphosphate <=> Glycerone phosphate + D-Glyceraldehyde 3-phosphate (R01068, EC 4.1.2.13). Catalysed by fructose-bisphosphate aldolase, class II: fbaA (CH47_145).
6. D-Fructose 1,6-bisphosphate <=> D-Fructose 6-phosphate. D-Fructose 1,6-bisphosphate + H2O <=> D-Fructose 6-phosphate + Orthophosphate (R00762, EC 3.1.3.11). Catalysed by fructose-1,6-bisphosphatase II: glpX (CH47_3400); fructose-1,6-bisphosphatase I: fbp (CH47_3065).
7. D-Fructose 6-phosphate + D-Glyceraldehyde 3-phosphate <=> D-Erythrose 4-phosphate + D-Xylulose 5-phosphate. Reaction R01067 (tkt, CH47_2663, CH47_2664), as in step 8 of module M00004.
8. D-Erythrose 4-phosphate + Glycerone phosphate <=> Sedoheptulose 1,7-bisphosphate. Sedoheptulose 1,7-bisphosphate <=> Glycerone phosphate + D-Erythrose 4-phosphate (R01829, EC 4.1.2.13). Catalysed by fructose-bisphosphate aldolase, class II: fbaA.
9. From the product of step 7: D-Erythrose 4-phosphate + D-Fructose 6-phosphate <=> Sedoheptulose 7-phosphate + D-Glyceraldehyde 3-phosphate. Reaction R08575 (tal), as in step 7 of module M00004.
10. From the product of step 8: Sedoheptulose 1,7-bisphosphate <=> Sedoheptulose 7-phosphate. Reaction R01845. No gene is listed for this step.
11. Sedoheptulose 7-phosphate + D-Glyceraldehyde 3-phosphate <=> D-Ribose 5-phosphate + D-Xylulose 5-phosphate. Reaction R01641 (tkt, CH47_2663, CH47_2664), as in step 6 of module M00004.
12. D-Ribose 5-phosphate <=> D-Ribulose 5-phosphate. Reaction R01056 (rpiA), as in step 5 of module M00004.
13. From the product of step 11: D-Xylulose 5-phosphate <=> D-Ribulose 5-phosphate. Reaction R01529 (rpe), as in step 4 of module M00004.
14. D-Ribulose 5-phosphate <=> D-Ribulose 1,5-bisphosphate. ATP + D-Ribulose 5-phosphate <=> ADP + D-Ribulose 1,5-bisphosphate (R01523, EC 2.7.1.19). Catalysed by phosphoribulokinase: CH47_3779.

## Reductive citrate cycle (Arnon-Buchanan cycle) (module M00173, partly present)
1. Acetyl-CoA <=> Pyruvate. 2 Reduced ferredoxin + Acetyl-CoA + CO2 + 2 H+ <=> 2 Oxidized ferredoxin + Pyruvate + CoA (R01196, EC 1.2.7.1). Catalysed by pyruvate-ferredoxin/flavodoxin oxidoreductase: nifJ (CH47_1534). Alternatively: Pyruvate + CoA + Oxidized flavodoxin <=> Acetyl-CoA + CO2 + Reduced flavodoxin (R10866, EC 1.2.8.1). Catalysed by pyruvate-ferredoxin/flavodoxin oxidoreductase: nifJ.
2. Pyruvate <=> Phosphoenolpyruvate. ATP + Pyruvate + H2O <=> AMP + Phosphoenolpyruvate + Orthophosphate (R00199, EC 2.7.9.2). Catalysed by pyruvate, water dikinase: ppsA (CH47_1612).
3. Phosphoenolpyruvate <=> Oxaloacetate. Reaction R00345 (CH47_3381), as in step 1 of module M00168.
4. Oxaloacetate <=> (S)-Malate. Reaction R00342 (mdh), as in step 2 of module M00168.
5. (S)-Malate <=> Fumarate. (S)-Malate <=> Fumarate + H2O (R01082, EC 4.2.1.2). Catalysed by fumarate hydratase, class I: fumA (CH47_2671), fumB (CH47_3695); fumarate hydratase, class II: fumC (CH47_1452).
6. Fumarate <=> Succinate. Quinone + Succinate <=> Hydroquinone + Fumarate (R02164, EC 1.3.5.1). Catalysed by succinate dehydrogenase flavoprotein subunit: sdhA (CH47_2306); succinate dehydrogenase iron-sulfur subunit: sdhB (CH47_2305); succinate dehydrogenase cytochrome b subunit: sdhC (CH47_2308); succinate dehydrogenase membrane anchor subunit: sdhD (CH47_2307); succinate dehydrogenase flavoprotein subunit: frdA (CH47_3110); succinate dehydrogenase iron-sulfur subunit: frdB (CH47_3111); succinate dehydrogenase subunit C: frdC (CH47_3112); succinate dehydrogenase subunit D: frdD (CH47_3113).
7. Succinate <=> Succinyl-CoA. ATP + Succinate + CoA <=> ADP + Orthophosphate + Succinyl-CoA (R00405, EC 6.2.1.5). Catalysed by succinyl-CoA synthetase alpha subunit: sucD (CH47_2301); succinyl-CoA synthetase beta subunit: sucC (CH47_2302).
8. Succinyl-CoA <=> 2-Oxoglutarate. Reaction R01197. No gene is listed for this step.
9. 2-Oxoglutarate <=> Isocitrate. Isocitrate + NADP+ <=> 2-Oxoglutarate + CO2 + NADPH + H+ (R00267, EC 1.1.1.42). Catalysed by isocitrate dehydrogenase: icd (CH47_1122).
10. Isocitrate <=> cis-Aconitate. Isocitrate <=> cis-Aconitate + H2O (R01900, EC 4.2.1.3). Catalysed by aconitate hydratase 2 / 2-methylisocitrate dehydratase: acnB (CH47_2780); aconitate hydratase A / 2-methylisocitrate dehydratase: acnA (CH47_1402).
11. cis-Aconitate <=> Citrate. Citrate <=> cis-Aconitate + H2O (R01325, EC 4.2.1.3). Catalysed by aconitate hydratase 2 / 2-methylisocitrate dehydratase: acnB; aconitate hydratase A / 2-methylisocitrate dehydratase: acnA.
12. Citrate <=> (3S)-Citryl-CoA. Reaction R01322. No gene is listed for this step.
13. (3S)-Citryl-CoA <=> Oxaloacetate + Acetyl-CoA. Reaction R00354. No gene is listed for this step.

## Methylaspartate cycle (module M00740, partly present)
1. Oxaloacetate + Acetyl-CoA <=> Citrate. Citrate + CoA <=> Acetyl-CoA + H2O + Oxaloacetate (R00351, EC 2.3.3.1). Catalysed by citrate synthase: gltA (CH47_2309).
2. Citrate <=> cis-Aconitate. Reaction R01325 (acnB, acnA), as in step 11 of module M00173.
3. cis-Aconitate <=> Isocitrate. Reaction R01900 (acnB, acnA), as in step 10 of module M00173.
4. Isocitrate <=> Oxalosuccinate. Isocitrate + NADP+ <=> Oxalosuccinate + NADPH + H+ (R01899, EC 1.1.1.42). Catalysed by isocitrate dehydrogenase: icd.
5. Oxalosuccinate <=> 2-Oxoglutarate. Oxalosuccinate <=> 2-Oxoglutarate + CO2 (R00268, EC 1.1.1.42). Catalysed by isocitrate dehydrogenase: icd.
6. 2-Oxoglutarate <=> L-Glutamate. L-Glutamate + NADP+ + H2O <=> 2-Oxoglutarate + Ammonia + NADPH + H+ (R00248, EC 1.4.1.13, 1.4.1.4). Catalysed by glutamate dehydrogenase (NADP+): gdhA (CH47_3680); glutamate synthase (NADPH) large chain: CH47_4062; glutamate synthase (NADPH) small chain: gltD (CH47_4061).
7. L-Glutamate <=> L-threo-3-Methylaspartate. L-threo-3-Methylaspartate <=> L-Glutamate (R00262, EC 5.4.99.1). Catalysed by methylaspartate mutase sigma subunit: mamA (CH47_3691); methylaspartate mutase epsilon subunit: CH47_3689.
8. L-threo-3-Methylaspartate <=> Mesaconate. L-threo-3-Methylaspartate <=> Mesaconate + Ammonia (R03696, EC 4.3.1.2). Catalysed by methylaspartate ammonia-lyase: CH47_3688.
9. Mesaconate <=> 2-Methylfumaryl-CoA. Reaction R10904. No gene is listed for this step.
10. 2-Methylfumaryl-CoA <=> L-erythro-3-Methylmalyl-CoA. Reaction R05076. No gene is listed for this step.
11. L-erythro-3-Methylmalyl-CoA <=> Glyoxylate. Reaction R00934. No gene is listed for this step.
12. Glyoxylate + Acetyl-CoA <=> L-Malyl-CoA. Reaction R00473. No gene is listed for this step.
13. L-Malyl-CoA <=> (S)-Malate. Reaction R10612. No gene is listed for this step.
14. (S)-Malate <=> Oxaloacetate. Reaction R00342 (mdh), as in step 2 of module M00168.

## Further reactions
  Acetyl-CoA <=> Malonyl-CoA. ATP + Acetyl-CoA + HCO3- <=> ADP + Orthophosphate + Malonyl-CoA (R00742, EC 6.4.1.2). Catalysed by acetyl-CoA carboxylase, biotin carboxylase subunit: accC (CH47_3980); acetyl-CoA carboxylase carboxyl transferase subunit alpha: accA (CH47_275); acetyl-CoA carboxylase carboxyl transferase subunit beta: accD (CH47_729); acetyl-CoA carboxylase biotin carboxyl carrier protein: accB (CH47_3981).
  3-Hydroxypropionyl-CoA <=> Propenoyl-CoA. 3-Hydroxypropionyl-CoA <=> Propenoyl-CoA + H2O (R03045, EC 4.2.1.17). Catalysed by 3-hydroxyacyl-CoA dehydrogenase / enoyl-CoA hydratase / 3-hydroxybutyryl-CoA epimerase: fadJ (CH47_694); 3-hydroxyacyl-CoA dehydrogenase / enoyl-CoA hydratase / 3-hydroxybutyryl-CoA epimerase / enoyl-CoA isomerase: fadB (CH47_3217).
  Propenoyl-CoA <=> Propanoyl-CoA. Propanoyl-CoA + NADP+ <=> Propenoyl-CoA + NADPH + H+ (R00919, EC 1.3.1.-). Catalysed by acrylyl-CoA reductase (NADPH): CH47_3985.
  (R)-Methylmalonyl-CoA <=> Succinyl-CoA (R00833, EC 5.4.99.2). Catalysed by methylmalonyl-CoA mutase: CH47_1330.
  Crotonoyl-CoA <=> (S)-3-Hydroxybutanoyl-CoA. (S)-3-Hydroxybutanoyl-CoA <=> Crotonoyl-CoA + H2O (R03026, EC 4.2.1.17). Catalysed by 3-hydroxyacyl-CoA dehydrogenase / enoyl-CoA hydratase / 3-hydroxybutyryl-CoA epimerase: fadJ; 3-hydroxyacyl-CoA dehydrogenase / enoyl-CoA hydratase / 3-hydroxybutyryl-CoA epimerase / enoyl-CoA isomerase: fadB.
  (S)-3-Hydroxybutanoyl-CoA <=> Acetoacetyl-CoA. (S)-3-Hydroxybutanoyl-CoA + NAD+ <=> Acetoacetyl-CoA + NADH + H+ (R01975, EC 1.1.1.35). Catalysed by 3-hydroxyacyl-CoA dehydrogenase / enoyl-CoA hydratase / 3-hydroxybutyryl-CoA epimerase: fadJ; 3-hydroxyacyl-CoA dehydrogenase / enoyl-CoA hydratase / 3-hydroxybutyryl-CoA epimerase / enoyl-CoA isomerase: fadB.
  Acetoacetyl-CoA <=> Acetyl-CoA. 2 Acetyl-CoA <=> CoA + Acetoacetyl-CoA (R00238, EC 2.3.1.16). Catalysed by acetyl-CoA acyltransferase: fadA (CH47_3218), fadI (CH47_693).
  2-Hydroxymuconate <=> gamma-Oxalocrotonate (R03966, EC 5.3.2.6). Catalysed by 4-oxalocrotonate tautomerase: dmpI (CH47_3669).
  Acetaldehyde <=> Acetyl-CoA. Acetaldehyde + CoA + NAD+ <=> Acetyl-CoA + NADH + H+ (R00228, EC 1.2.1.10). Catalysed by acetaldehyde dehydrogenase / alcohol dehydrogenase: adhE (CH47_1667).
  2-Hydroxy-5-methyl-cis,cis-muconate <=> 2-Oxo-5-methyl-cis-muconate (R05389, EC 5.3.2.6). Catalysed by 4-oxalocrotonate tautomerase: dmpI.
  5-Oxopentanoate <=> Glutarate. 5-Oxopentanoate + NAD+ + H2O <=> Glutarate + NADH + H+ (R02401, EC 1.2.1.20). Catalysed by succinate-semialdehyde dehydrogenase / glutarate-semialdehyde dehydrogenase: CH47_4000.
  L-Lysine <=> D-Lysine (R00460, EC 5.1.1.10). Catalysed by amino-acid racemase: CH47_707.
  2-Oxoadipate <=> (R)-2-Hydroxyglutarate. 2-Oxoadipate + Oxygen <=> (R)-2-Hydroxyglutarate + CO2 (R13011, EC 1.13.11.93). Catalysed by 2-oxoadipate dioxygenase/decarboxylase: CH47_994.
  (R)-2-Hydroxyglutarate <=> 2-Oxoglutarate (R13036, EC 1.1.-.-). Catalysed by (R)-2-hydroxyglutarate dehydrogenase: CH47_1610.
  Glycine <=> L-Serine. 5,10-Methylenetetrahydrofolate + Glycine + H2O <=> Tetrahydrofolate + L-Serine (R00945, EC 2.1.2.1). Catalysed by glycine hydroxymethyltransferase: glyA (CH47_462).
  Hydroxypyruvate <=> D-Glycerate. D-Glycerate + NAD+ <=> Hydroxypyruvate + NADH + H+ (R01388, EC 1.1.1.81). Catalysed by glyoxylate/hydroxypyruvate/2-ketogluconate reductase: ghrB (CH47_3569); glyoxylate/hydroxypyruvate reductase: ghrA (CH47_1772).
  D-Glycerate <=> 2-Phospho-D-glycerate. D-Glycerate + ATP <=> 2-Phospho-D-glycerate + ADP (R08572, EC 2.7.1.165). Catalysed by glycerate 2-kinase: garK (CH47_3127).
  2-Phospho-D-glycerate <=> Phosphoenolpyruvate. 2-Phospho-D-glycerate <=> Phosphoenolpyruvate + H2O (R00658, EC 4.2.1.11). Catalysed by enolase 1/2/3: eno (CH47_2738).
  5-Carboxy-2-pentenoyl-CoA <=> (3S)-3-Hydroxyadipyl-CoA. 5-Carboxy-2-pentenoyl-CoA + H2O <=> (3S)-3-Hydroxyadipyl-CoA (R06942, EC 4.2.1.17). Catalysed by 3-hydroxyacyl-CoA dehydrogenase / enoyl-CoA hydratase / 3-hydroxybutyryl-CoA epimerase: fadJ; 3-hydroxyacyl-CoA dehydrogenase / enoyl-CoA hydratase / 3-hydroxybutyryl-CoA epimerase / enoyl-CoA isomerase: fadB.
  (3S)-3-Hydroxyadipyl-CoA <=> 3-Oxoadipyl-CoA. (3S)-3-Hydroxyadipyl-CoA + NAD+ <=> 3-Oxoadipyl-CoA + NADH + H+ (R06941, EC 1.1.1.35). Catalysed by 3-hydroxyacyl-CoA dehydrogenase / enoyl-CoA hydratase / 3-hydroxybutyryl-CoA epimerase: fadJ; 3-hydroxyacyl-CoA dehydrogenase / enoyl-CoA hydratase / 3-hydroxybutyryl-CoA epimerase / enoyl-CoA isomerase: fadB.
  3-Oxoadipyl-CoA <=> Succinyl-CoA. Succinyl-CoA + Acetyl-CoA <=> CoA + 3-Oxoadipyl-CoA (R00829, EC 2.3.1.16). Catalysed by acetyl-CoA acyltransferase: fadA, fadI.
  Acetate <=> Acetyl-CoA. ATP + Acetate + CoA <=> AMP + Diphosphate + Acetyl-CoA (R00235, EC 6.2.1.1). Catalysed by acetyl-CoA synthetase: acs (CH47_3164).
  CO2 <=> Formate. CO2 + Hydrogen <=> Formate (R12754, EC 1.17.98.5). Catalysed by formate dehydrogenase (hydrogenase) / hydrogen-dependent carbon dioxide reductase: CH47_2161.
  Formate + Tetrahydrofolate <=> 10-Formyltetrahydrofolate. Tetrahydrofolate + Formate + ATP <=> ADP + Orthophosphate + 10-Formyltetrahydrofolate (R00943, EC 6.3.4.3). Catalysed by formate--tetrahydrofolate ligase: CH47_1433.
  10-Formyltetrahydrofolate <=> 5,10-Methenyltetrahydrofolate. 5,10-Methenyltetrahydrofolate + H2O <=> 10-Formyltetrahydrofolate + H+ (R01655, EC 3.5.4.9). Catalysed by methylenetetrahydrofolate dehydrogenase (NADP+) / methenyltetrahydrofolate cyclohydrolase: folD (CH47_2422).
  5,10-Methenyltetrahydrofolate <=> 5,10-Methylenetetrahydrofolate. 5,10-Methylenetetrahydrofolate + NADP+ <=> 5,10-Methenyltetrahydrofolate + NADPH (R01220, EC 1.5.1.5). Catalysed by methylenetetrahydrofolate dehydrogenase (NADP+) / methenyltetrahydrofolate cyclohydrolase: folD.
  5,10-Methylenetetrahydrofolate <=> 5-Methyltetrahydrofolate. 5-Methyltetrahydrofolate + NAD+ <=> 5,10-Methylenetetrahydrofolate + NADH + H+ (R07168, EC 1.5.1.54). Catalysed by methylenetetrahydrofolate reductase (NADH): metF (CH47_3383).
  L-Lysine <=> Cadaverine. L-Lysine <=> Cadaverine + CO2 (R00462, EC 4.1.1.18). Catalysed by lysine decarboxylase: ldcC (CH47_276).
  (2R)-3-Sulfolactate <=> 3-Sulfopyruvate. (2R)-3-Sulfolactate + NAD+ <=> 3-Sulfopyruvate + NADH + H+ (R07136, EC 1.1.1.37). Catalysed by malate dehydrogenase: mdh.
  L-Aspartate <=> 4-Phospho-L-aspartate. ATP + L-Aspartate <=> ADP + 4-Phospho-L-aspartate (R00480, EC 2.7.2.4). Catalysed by aspartate kinase: CH47_3865; bifunctional aspartokinase / homoserine dehydrogenase 1: thrA (CH47_2880); bifunctional aspartokinase / homoserine dehydrogenase 2: metL (CH47_3386).
  4-Phospho-L-aspartate <=> L-Aspartate 4-semialdehyde. L-Aspartate 4-semialdehyde + Orthophosphate + NADP+ <=> 4-Phospho-L-aspartate + NADPH + H+ (R02291, EC 1.2.1.11). Catalysed by aspartate-semialdehyde dehydrogenase: asd (CH47_3714).
  Ascorbate <=> L-Ascorbate 6-phosphate. Protein N(pi)-phospho-L-histidine + Ascorbate <=> Protein histidine + L-Ascorbate 6-phosphate (R07671, EC 2.7.1.194). Catalysed by ascorbate PTS system EIIA or EIIAB component: CH47_749; ascorbate PTS system EIIB component: CH47_748; ascorbate PTS system EIIC component: CH47_747.
  L-Ribulose 5-phosphate <=> D-Xylulose 5-phosphate (R05850, EC 5.1.3.4). Catalysed by L-ribulose-5-phosphate 4-epimerase: araD (CH47_1413).
  3-Oxopropanoate <=> Acetyl-CoA. 3-Oxopropanoate + CoA + NAD+ <=> Acetyl-CoA + CO2 + NADH + H+ (R00705, EC 1.2.1.18, 1.2.1.27). Catalysed by malonate-semialdehyde dehydrogenase (acetylating) / methylmalonate-semialdehyde dehydrogenase: mmsA (CH47_3701).
  3-Oxopropanoate <=> Acetyl-CoA. 3-Oxopropanoate + CoA + NADP+ <=> Acetyl-CoA + CO2 + NADPH + H+ (R00706, EC 1.2.1.18). Catalysed by malonate-semialdehyde dehydrogenase (acetylating) / methylmalonate-semialdehyde dehydrogenase: mmsA.
  D-Fructose 6-phosphate <=> D-Fructose 1,6-bisphosphate. ATP + D-Fructose 6-phosphate <=> ADP + D-Fructose 1,6-bisphosphate (R00756, EC 2.7.1.11). Catalysed by 6-phosphofructokinase 1: pfkA (CH47_3407).
  6-Phospho-D-gluconate <=> 2-Dehydro-3-deoxy-6-phospho-D-gluconate. 6-Phospho-D-gluconate <=> 2-Dehydro-3-deoxy-6-phospho-D-gluconate + H2O (R02036, EC 4.2.1.12). Catalysed by phosphogluconate dehydratase: edd (CH47_786).
  Oxaloacetate <=> Phosphoenolpyruvate. ATP + Oxaloacetate <=> ADP + Phosphoenolpyruvate + CO2 (R00341, EC 4.1.1.49). Catalysed by phosphoenolpyruvate carboxykinase (ATP): pckA (CH47_3745).
  (S)-Malate <=> Pyruvate + CO2. (S)-Malate + NADP+ <=> Pyruvate + CO2 + NADPH + H+ (R00216, EC 1.1.1.40). Catalysed by malate dehydrogenase (oxaloacetate-decarboxylating)(NADP+): maeB (CH47_577).
  (Z)-But-2-ene-1,2,3-tricarboxylate <=> (2S,3R)-3-Hydroxybutane-1,2,3-tricarboxylate. (2S,3R)-3-Hydroxybutane-1,2,3-tricarboxylate <=> (Z)-But-2-ene-1,2,3-tricarboxylate + H2O (R04425, EC 4.2.1.99). Catalysed by aconitate hydratase 2 / 2-methylisocitrate dehydratase: acnB; aconitate hydratase A / 2-methylisocitrate dehydratase: acnA.
  Glycolate <=> Glyoxylate. Glycolate + NADP+ <=> Glyoxylate + NADPH + H+ (R00465, EC 1.1.1.79). Catalysed by glyoxylate/hydroxypyruvate/2-ketogluconate reductase: ghrB; glyoxylate/hydroxypyruvate reductase: ghrA.
  (S)-Malate <=> Glyoxylate. (S)-Malate + CoA <=> Acetyl-CoA + H2O + Glyoxylate (R00472, EC 2.3.3.9). Catalysed by malate synthase: aceB (CH47_3859).
  Pyruvate <=> Phosphoenolpyruvate. ATP + Pyruvate <=> ADP + Phosphoenolpyruvate (R00200, EC 2.7.1.40). Catalysed by pyruvate kinase: pyk (CH47_1600), pyk (CH47_1738).
  Pyruvate <=> Acetyl-CoA. Pyruvate + CoA + NAD+ <=> Acetyl-CoA + CO2 + NADH + H+ (R00209, EC 1.2.1.104). Catalysed by pyruvate dehydrogenase E1 component: aceE (CH47_2785); dihydrolipoyl dehydrogenase: lpdA (CH47_2783), CH47_3366; pyruvate dehydrogenase E2 component (dihydrolipoyllysine-residue acetyltransferase): aceF (CH47_2784).
  Pyruvate <=> Acetyl-CoA. Acetyl-CoA + Formate <=> CoA + Pyruvate (R00212, EC 2.3.1.54). Catalysed by formate C-acetyltransferase: pflB (CH47_3135), pflB (CH47_981).
  Succinate semialdehyde <=> Succinate. Succinate semialdehyde + NAD+ + H2O <=> Succinate + NADH + H+ (R00713, EC 1.2.1.16). Catalysed by succinate-semialdehyde dehydrogenase / glutarate-semialdehyde dehydrogenase: CH47_4000.
  Succinate semialdehyde <=> Succinate. Succinate semialdehyde + NADP+ + H2O <=> Succinate + NADPH + H+ (R00714, EC 1.2.1.16, 1.2.1.79). Catalysed by succinate-semialdehyde dehydrogenase / glutarate-semialdehyde dehydrogenase: CH47_4000.
  L-Glutamate <=> L-Glutamine. 2 L-Glutamate + NADP+ <=> L-Glutamine + 2-Oxoglutarate + NADPH + H+ (R00114, EC 1.4.1.13). Catalysed by glutamate synthase (NADPH) large chain: CH47_4062; glutamate synthase (NADPH) small chain: gltD.
  2-Oxoglutarate <=> Succinyl-CoA. 2-Oxoglutarate + CoA + NAD+ <=> Succinyl-CoA + CO2 + NADH + H+ (R08549, EC 1.2.1.105). Catalysed by 2-oxoglutarate dehydrogenase E1 component: sucA (CH47_2304); dihydrolipoyl dehydrogenase: lpdA, CH47_3366; 2-oxoglutarate dehydrogenase E2 component (dihydrolipoamide succinyltransferase): sucB (CH47_2303).
